Lipopolysaccharide biosynthesis in Oxalobacter formigenes
Subsystem of 847.8 (emmamglass/ProbioticsAndWomensHealth), a genome-scale metabolic model of Oxalobacter formigenes. It holds 19 reactions and 21 genes.
The model file names no subsystems; reactions are grouped by the subsystem or pathway that their identifiers have in BiGG, VMH, KEGG or MetaCyc, so a group may be only a fragment of its pathway.
Gene identifiers with a prefix, such as ofo:BRW83_1223, appear to be sequence matches in KEGG and can belong to other species.

- D-Arabinose5-phosphate + H2O + Phosphoenolpyruvate -> 3-Deoxy-D-manno-octulosonate8-phosphate + Phosphate in the cytosol. 2-Dehydro-3-deoxy-D-octonate-8-phosphate (EC 2.5.1.55, 4.1.2.16), encoded by ofo:BRW83_1223.
- H2O + 3-Deoxy-D-manno-octulosonate8-phosphate -> Phosphate + KDO in the cytosol. 3-Deoxy-Manno-Octulosonate-8-Phosphatase (EC 3.1.3.45), encoded by ofo:BRW83_0711.
- CTP + KDO -> CMP-KDO + PPi + H+ in the cytosol. CTP:3-deoxy-D-manno-octulosonate cytidylyltransferase (EC 2.7.7.38), encoded by ofo:BRW83_0027.
- KDO-lipid IV(A) + CMP-KDO <-> kdo2-lipid iva + CMP + H+ in the cytosol. Cmp-3-Deoxy-D-Manno-Oct-2-Ulosonate:(Kdo)-Lipid Iva 3-Deoxy-D-Manno-Oct-2-Ulosonate Transferase (EC 2.4.99.13), encoded by ofo:BRW83_0430 or hhl:Halha_2401.
- kdo2-lipid iva + Dodecanoyl-ACP <-> Lauroyl-KDO2-lipid IV(A) + ACP in the cytosol. LAUROYLACYLTRAN-RXN (EC 2.3.1.-, 2.3.1.241), encoded by ofo:BRW83_2218.
- UDP-N-acetylglucosamine + H+ + HMA <-> UDP-3-O-(beta-hydroxymyristoyl)-N-acetylglucosamine + ACP in the cytosol. (R)-3-Hydroxytetradecanoly-[Acyl-Carrier-Protein]:Udp-N-Acetyl-Glucosamine 3-O-(3-Hydroxytetradecanoyl)Transferase (EC 2.3.1.129), encoded by ofo:BRW83_1999.
- UDP-3-O-(beta-hydroxymyristoyl)-N-acetylglucosamine + H2O <-> UDP-3-O-(beta-hydroxymyristoyl)-D-glucosamine + Acetate in the cytosol. LpxC deacetylase (EC 3.5.1.108), encoded by ofo:BRW83_0448 or bhd:BHYOB78_09730.
- UDP-2,3-bis(3-hydroxytetradecanoyl)glucosamine + ACP <-> UDP-3-O-(beta-hydroxymyristoyl)-D-glucosamine + HMA in the cytosol. (3R)-3-Hydroxymyristoyl-[Acyl-Carrier Protein]:Udp-3-O-[(3R)-3-Hydroxymyristoyl]-Alpha-D-Glucosamine N-Acetyltransferase (EC 2.3.1.191), encoded by ofo:BRW83_2001.
- CMP-KDO + Lipid IV(A) <-> KDO-lipid IV(A) + CMP + H+ in the cytosol. Cmp-3-Deoxy-D-Manno-Oct-2-Ulosonate:Lipid Iva 3-Deoxy-D-Manno-Oct-2-Ulosonate Transferase (EC 2.4.99.12), encoded by ofo:BRW83_0430 or hhl:Halha_2401.
- (5R)-5-[(1R)-1-hydroxy-2-(phosphonatooxy)ethyl]-1-O-phosphonato-alpha-D-lyxopyranose + H2O <-> 1-O-phosphonato-D-glycero-alpha-D-manno-heptopyranose + Phosphate in the cytosol. D-Glycero-Alpha-D-Manno-Heptose 1,7-Bisphosphate 7-Phosphohydrolase (EC 3.1.3.83), encoded by ofo:BRW83_0885.
- Sedoheptulose7-phosphate <-> D-Glycero-D-manno-heptose7-phosphate in the cytosol. sedoheptulose 7-phosphate isomerase (EC 5.3.1.28), encoded by ofo:BRW83_0172.
- ATP + D-Glycero-D-manno-heptose7-phosphate <-> ADP + H+ + D-Glycero-D-manno-heptose1-7-bisphosphate in the cytosol. D-glycero-D-manno-heptose 7-phosphate kinase (EC 2.7.1.167), encoded by ofo:BRW83_0462.
- D-Glycero-D-manno-heptose1-7-bisphosphate + H2O <-> D-Glycero-D-manno-heptose1-phosphate + Phosphate in the cytosol. D-Glycero-Beta-D-Manno-Heptose 1,7-Bisphosphate 7-Phosphohydrolase (EC 3.1.3.82), encoded by ofo:BRW83_0885.
- ATP + D-Glycero-D-manno-heptose1-phosphate -> PPi + ADP-D-glycero-D-manno-heptose in the cytosol. D-glycero-D-manno-hepose 1-phosphate adenyltransferase (EC 2.7.7.70), encoded by ofo:BRW83_0385.
- ADP-D-glycero-D-manno-heptose <-> ADP-L-glycero-D-manno-heptose in the cytosol. ADP-D-glycero-D-manno-heptose 6-epimerase (EC 5.1.3.20), encoded by ofo:BRW83_1665.
- Sedoheptulose7-phosphate <-> (5R)-5-[(1R)-1-hydroxy-2-(phosphonatooxy)ethyl]-alpha-D-lyxopyranose in the cytosol. D-glycero-alpha-D-manno-heptose 7-phosphate aldose-ketose-isomerase (EC 5.3.1.28), encoded by ofo:BRW83_0172.
- H2O + UDP-2,3-bis(3-hydroxytetradecanoyl)glucosamine -> 2 H+ + UMP + Lipid X in the cytosol. Udp-2,3-Diacylglucosamine Pyrophosphatase (EC 3.6.1.54), encoded by ofo:BRW83_2160.
- UDP-2,3-bis(3-hydroxytetradecanoyl)glucosamine + Lipid X <-> Lipid A disaccharide + UDP in the cytosol. Udp-2,3-Bis(3-Hydroxytetradecanoyl)Glucosamine:2,3-Bis-(3-Hydroxytetradecanoyl)-Alpha-D-Glucosaminyl-1-Phosphate 2,3-Bis(3-Hydroxytetradecanoyl)-Glucosaminyltransferase (EC 2.4.1.182), encoded by ofo:BRW83_1998 or bacc:BRDCF_p905.
- ATP + Lipid A disaccharide <-> Lipid IV(A) + ADP + H+ in the cytosol. Lipid-A 4'-Kinase (EC 2.7.1.130), encoded by neu:NE2164 or ofo:BRW83_0029 or paeu:BN889_03330.